One subsystem of AGORA2 Actinobacillus pleuropneumoniae serovar 2 str S1536, a genome-scale metabolic model of Actinobacillus pleuropneumoniae serovar 2 str S1536, version 2.01: 15 reactions and 17 genes.

1. Lysine biosynthesis AAA pathway 2/AcetylCoA to Lysine
   N2-Acetyl-L-aminoadipyl-delta-phosphate + Nicotinamide adenine dinucleotide phosphate - reduced -> N2-Acetyl-L-aminoadipate semialdehyde + Nicotinamide adenine dinucleotide phosphate + hydrogenphosphate  (cytosol)
   Genes: APPSER2_RS05930 or APPSER2_RS10320 or WP_005619186.1 or asd [WP_005595584.1]

2. N2-(D-1-carboxylethyl)-L-lysine:NADP+ oxidoreductase (L-lysine-forming)
   Water + Lysopine + Nicotinamide adenine dinucleotide phosphate <-> proton + L-lysine + Nicotinamide adenine dinucleotide phosphate - reduced + Pyruvate  (cytosol)
   Genes: APPSER2_RS00680 or WP_005600189.1

3. Lysine 2,3-aminomutase (EC 5.4.3.2)
   L-lysine <-> (3S)-3,6-Diaminohexanoate  (cytosol)
   Genes: APPSER2_RS03075

4. Lysine racemase
   L-lysine <-> D-lysine  (cytosol)
   Genes: APPSER2_RS04185

5. D-2,6-Diaminohexanoic acid 5,6-aminomutase
   D-lysine <-> 2,5-Diaminohexanoate  (cytosol)
   Genes: hemL [WP_005598878.1]

6. dihydrodipicolinate synthase, EC 4.3.3.7
   L-Aspartate 4-semialdehyde + Pyruvate -> 2,3-Dihydrodipicolinate + 2 Water + proton  (cytosol)

7. Dihydrodipicolinate reductase (NADPH), reversible, EC 1.3.1.26
   2,3-Dihydrodipicolinate + proton + Nicotinamide adenine dinucleotide phosphate - reduced <-> Nicotinamide adenine dinucleotide phosphate + 2,3,4,5-Tetrahydrodipicolinate  (cytosol)

8. 2,3,4,5-Tetrahydrodipicolinate conversion to L-2-Amino-6-oxopimelate (spontaneous)
   Water + proton + 2,3,4,5-Tetrahydrodipicolinate -> L-2-Amino-6-oxopimelate  (cytosol)

9. L-2-Amino-6-oxopimelate conversion to 2,3,4,5-Tetrahydrodipicolinate (spontaneous)
   L-2-Amino-6-oxopimelate -> Water + proton + 2,3,4,5-Tetrahydrodipicolinate  (cytosol)

10. tetrahydrodipicolinate succinylase, EC 2.3.1.117
   Water + Succinyl-CoA + 2,3,4,5-Tetrahydrodipicolinate -> Coenzyme A + N-Succinyl-2-L-amino-6-oxoheptanedioate  (cytosol)
   Genes: (APPSER2_RS09390 or WP_005602738.1) or (WP_005602738.1 or APPSER2_RS09390)

11. HMR 6975, EC 2.1.1.43
   S-Adenosyl-L-methionine + Peptidyl-L-lysine -> Protein N6-Methyl-L-Lysine + S-Adenosyl-L-homocysteine  (cytosol)
   Genes: APPSER2_RS01295

12. S-Adenosyl-L-Methionine:Cytochrome-C-L-Lysine N6-Methyltransferase, EC 2.1.1.43
   Protein N6-Methyl-L-Lysine + S-Adenosyl-L-methionine -> Protein N6,N6-dimethyl-L-lysine + S-Adenosyl-L-homocysteine  (cytosol)
   Genes: APPSER2_RS01295

13. succinyl-diaminopimelate desuccinylase, EC 3.5.1.18
   Water + N-Succinyl-LL-2,6-diaminoheptanedioate -> LL-2,6-Diaminoheptanedioate + Succinate  (cytosol)
   Genes: APPSER2_RS09445

14. diaminopimelate epimerase, EC 5.1.1.7
   LL-2,6-Diaminoheptanedioate <-> meso-2,6-Diaminoheptanedioate  (cytosol)
   Genes: APPSER2_RS07570 or WP_005619273.1

15. diaminopimelate decarboxylase, EC 4.1.1.20
   meso-2,6-Diaminoheptanedioate + proton -> Carbon dioxide + L-lysine  (cytosol)
   Genes: APPSER2_RS07535 or lysA [WP_005598808.1]

Subsystem: Lysine metabolism